Fatty acid metabolism - Marinobacter salinisoli
KEGG pathway msan01212
Organism: Marinobacter salinisoli (Prokaryotes > Bacteria > other Gammaproteobacteria > Marinobacter)
The steps and any description are KEGG's general ones. This genome's genes are matched to them by orthology.
Class: Pathway map

[Fatty acid biosynthesis, elongation (module M00083, complete in this genome)]
(1) Acetyl-[acyl-carrier protein] + Malonyl-[acyl-carrier protein] => Acetoacetyl-[acp]. Acetyl-[acyl-carrier protein] + Malonyl-[acyl-carrier protein] <=> Acetoacetyl-[acp] + CO2 + Acyl-carrier protein (R04355, EC 2.3.1.179, 2.3.1.41). Catalysed by 3-oxoacyl-[acyl-carrier-protein] synthase I: fabB (LPB19_07580); 3-oxoacyl-[acyl-carrier-protein] synthase II: fabF (LPB19_09660).
(2) Acetoacetyl-[acp] => (3R)-3-Hydroxybutanoyl-[acyl-carrier protein]. (3R)-3-Hydroxybutanoyl-[acyl-carrier protein] + NADP+ <=> Acetoacetyl-[acp] + NADPH + H+ (R04533, EC 1.1.1.100). Catalysed by 3-oxoacyl-[acyl-carrier protein] reductase: fabG (LPB19_09650), LPB19_11650, LPB19_14795, LPB19_14885.
(3) (3R)-3-Hydroxybutanoyl-[acyl-carrier protein] => But-2-enoyl-[acyl-carrier protein]. (3R)-3-Hydroxybutanoyl-[acyl-carrier protein] <=> But-2-enoyl-[acyl-carrier protein] + H2O (R04428, EC 4.2.1.59). Catalysed by 3-hydroxyacyl-[acyl-carrier-protein] dehydratase: fabZ (LPB19_09430).
(4) But-2-enoyl-[acyl-carrier protein] => Butyryl-[acp]. Butyryl-[acp] + NAD+ <=> But-2-enoyl-[acyl-carrier protein] + NADH + H+ (R04429, EC 1.3.1.9). Catalysed by enoyl-[acyl-carrier protein] reductase I: LPB19_11210. Alternatively: Butyryl-[acp] + NADP+ <=> But-2-enoyl-[acyl-carrier protein] + NADPH + H+ (R04430, EC 1.3.1.10). Catalysed by enoyl-[acyl-carrier protein] reductase I: LPB19_11210.
(5) Butyryl-[acp] + Malonyl-[acyl-carrier protein] => 3-Oxohexanoyl-[acp]. Butyryl-[acp] + Malonyl-[acyl-carrier protein] <=> 3-Oxohexanoyl-[acp] + CO2 + Acyl-carrier protein (R04952, EC 2.3.1.179, 2.3.1.41). Catalysed by 3-oxoacyl-[acyl-carrier-protein] synthase I: fabB; 3-oxoacyl-[acyl-carrier-protein] synthase II: fabF.
(6) 3-Oxohexanoyl-[acp] => (3R)-3-Hydroxyhexanoyl-[acyl-carrier protein]. (3R)-3-Hydroxyhexanoyl-[acyl-carrier protein] + NADP+ <=> 3-Oxohexanoyl-[acp] + NADPH + H+ (R04953, EC 1.1.1.100). Catalysed by 3-oxoacyl-[acyl-carrier protein] reductase: fabG, LPB19_11650, LPB19_14795, LPB19_14885.
(7) (3R)-3-Hydroxyhexanoyl-[acyl-carrier protein] => trans-Hex-2-enoyl-[acp]. (3R)-3-Hydroxyhexanoyl-[acyl-carrier protein] <=> trans-Hex-2-enoyl-[acp] + H2O (R04954, EC 4.2.1.59). Catalysed by 3-hydroxyacyl-[acyl-carrier-protein] dehydratase: fabZ.
(8) trans-Hex-2-enoyl-[acp] => Hexanoyl-[acp]. Hexanoyl-[acp] + NAD+ <=> trans-Hex-2-enoyl-[acp] + NADH + H+ (R04955, EC 1.3.1.9). Catalysed by enoyl-[acyl-carrier protein] reductase I: LPB19_11210. Alternatively: Hexanoyl-[acp] + NADP+ <=> trans-Hex-2-enoyl-[acp] + NADPH + H+ (R04956, EC 1.3.1.10). Catalysed by enoyl-[acyl-carrier protein] reductase I: LPB19_11210.
(9) Hexanoyl-[acp] + Malonyl-[acyl-carrier protein] => 3-Oxooctanoyl-[acp]. Hexanoyl-[acp] + Malonyl-[acyl-carrier protein] <=> 3-Oxooctanoyl-[acp] + CO2 + Acyl-carrier protein (R04957, EC 2.3.1.179, 2.3.1.41). Catalysed by 3-oxoacyl-[acyl-carrier-protein] synthase I: fabB; 3-oxoacyl-[acyl-carrier-protein] synthase II: fabF.
(10) 3-Oxooctanoyl-[acp] => (3R)-3-Hydroxyoctanoyl-[acyl-carrier protein]. (3R)-3-Hydroxyoctanoyl-[acyl-carrier protein] + NADP+ <=> 3-Oxooctanoyl-[acp] + NADPH + H+ (R04536, EC 1.1.1.100). Catalysed by 3-oxoacyl-[acyl-carrier protein] reductase: fabG, LPB19_11650, LPB19_14795, LPB19_14885.
(11) (3R)-3-Hydroxyoctanoyl-[acyl-carrier protein] => trans-Oct-2-enoyl-[acp]. (3R)-3-Hydroxyoctanoyl-[acyl-carrier protein] <=> trans-Oct-2-enoyl-[acp] + H2O (R04537, EC 4.2.1.59). Catalysed by 3-hydroxyacyl-[acyl-carrier-protein] dehydratase: fabZ.
(12) trans-Oct-2-enoyl-[acp] => Octanoyl-[acp]. Octanoyl-[acp] + NAD+ <=> trans-Oct-2-enoyl-[acp] + NADH + H+ (R04958, EC 1.3.1.9). Catalysed by enoyl-[acyl-carrier protein] reductase I: LPB19_11210. Alternatively: Octanoyl-[acp] + NADP+ <=> trans-Oct-2-enoyl-[acp] + NADPH + H+ (R04959, EC 1.3.1.10). Catalysed by enoyl-[acyl-carrier protein] reductase I: LPB19_11210.
(13) Octanoyl-[acp] + Malonyl-[acyl-carrier protein] => 3-Oxodecanoyl-[acp]. Octanoyl-[acp] + Malonyl-[acyl-carrier protein] <=> 3-Oxodecanoyl-[acp] + CO2 + Acyl-carrier protein (R04960, EC 2.3.1.179, 2.3.1.41). Catalysed by 3-oxoacyl-[acyl-carrier-protein] synthase I: fabB; 3-oxoacyl-[acyl-carrier-protein] synthase II: fabF.
(14) 3-Oxodecanoyl-[acp] => (3R)-3-Hydroxydecanoyl-[acyl-carrier protein]. (3R)-3-Hydroxydecanoyl-[acyl-carrier protein] + NADP+ <=> 3-Oxodecanoyl-[acp] + NADPH (R04534, EC 1.1.1.100). Catalysed by 3-oxoacyl-[acyl-carrier protein] reductase: fabG, LPB19_11650, LPB19_14795, LPB19_14885.
(15) (3R)-3-Hydroxydecanoyl-[acyl-carrier protein] => trans-Dec-2-enoyl-[acp]. (3R)-3-Hydroxydecanoyl-[acyl-carrier protein] <=> trans-Dec-2-enoyl-[acp] + H2O (R04535, EC 4.2.1.59). Catalysed by 3-hydroxyacyl-[acyl-carrier-protein] dehydratase: fabZ.
(16) trans-Dec-2-enoyl-[acp] => Decanoyl-[acp]. Decanoyl-[acp] + NAD+ <=> trans-Dec-2-enoyl-[acp] + NADH + H+ (R04961, EC 1.3.1.9). Catalysed by enoyl-[acyl-carrier protein] reductase I: LPB19_11210. Alternatively: Decanoyl-[acp] + NADP+ <=> trans-Dec-2-enoyl-[acp] + NADPH + H+ (R04962, EC 1.3.1.10). Catalysed by enoyl-[acyl-carrier protein] reductase I: LPB19_11210.
(17) Decanoyl-[acp] + Malonyl-[acyl-carrier protein] => 3-Oxododecanoyl-[acp]. Decanoyl-[acp] + Malonyl-[acyl-carrier protein] <=> 3-Oxododecanoyl-[acp] + CO2 + Acyl-carrier protein (R04963, EC 2.3.1.179, 2.3.1.41). Catalysed by 3-oxoacyl-[acyl-carrier-protein] synthase I: fabB; 3-oxoacyl-[acyl-carrier-protein] synthase II: fabF.
(18) 3-Oxododecanoyl-[acp] => (3R)-3-Hydroxydodecanoyl-[acyl-carrier protein]. (3R)-3-Hydroxydodecanoyl-[acyl-carrier protein] + NADP+ <=> 3-Oxododecanoyl-[acp] + NADPH + H+ (R04964, EC 1.1.1.100). Catalysed by 3-oxoacyl-[acyl-carrier protein] reductase: fabG, LPB19_11650, LPB19_14795, LPB19_14885.
(19) (3R)-3-Hydroxydodecanoyl-[acyl-carrier protein] => trans-Dodec-2-enoyl-[acp]. (3R)-3-Hydroxydodecanoyl-[acyl-carrier protein] <=> trans-Dodec-2-enoyl-[acp] + H2O (R04965, EC 4.2.1.59). Catalysed by 3-hydroxyacyl-[acyl-carrier-protein] dehydratase: fabZ.
(20) trans-Dodec-2-enoyl-[acp] => Dodecanoyl-[acyl-carrier protein]. Dodecanoyl-[acyl-carrier protein] + NAD+ <=> trans-Dodec-2-enoyl-[acp] + NADH + H+ (R04724, EC 1.3.1.9). Catalysed by enoyl-[acyl-carrier protein] reductase I: LPB19_11210. Alternatively: Dodecanoyl-[acyl-carrier protein] + NADP+ <=> trans-Dodec-2-enoyl-[acp] + NADPH + H+ (R04725, EC 1.3.1.10). Catalysed by enoyl-[acyl-carrier protein] reductase I: LPB19_11210.
(21) Dodecanoyl-[acyl-carrier protein] + Malonyl-[acyl-carrier protein] => 3-Oxotetradecanoyl-[acp]. Dodecanoyl-[acyl-carrier protein] + Malonyl-[acyl-carrier protein] <=> 3-Oxotetradecanoyl-[acp] + CO2 + Acyl-carrier protein (R04726, EC 2.3.1.179, 2.3.1.41). Catalysed by 3-oxoacyl-[acyl-carrier-protein] synthase I: fabB; 3-oxoacyl-[acyl-carrier-protein] synthase II: fabF.
(22) 3-Oxotetradecanoyl-[acp] => (3R)-3-Hydroxytetradecanoyl-[acyl-carrier protein]. (3R)-3-Hydroxytetradecanoyl-[acyl-carrier protein] + NADP+ <=> 3-Oxotetradecanoyl-[acp] + NADPH + H+ (R04566, EC 1.1.1.100). Catalysed by 3-oxoacyl-[acyl-carrier protein] reductase: fabG, LPB19_11650, LPB19_14795, LPB19_14885.
(23) (3R)-3-Hydroxytetradecanoyl-[acyl-carrier protein] => trans-Tetradec-2-enoyl-[acp]. (3R)-3-Hydroxytetradecanoyl-[acyl-carrier protein] <=> trans-Tetradec-2-enoyl-[acp] + H2O (R04568, EC 4.2.1.59). Catalysed by 3-hydroxyacyl-[acyl-carrier-protein] dehydratase: fabZ.
(24) trans-Tetradec-2-enoyl-[acp] => Tetradecanoyl-[acp]. Tetradecanoyl-[acp] + NAD+ <=> trans-Tetradec-2-enoyl-[acp] + NADH + H+ (R04966, EC 1.3.1.9). Catalysed by enoyl-[acyl-carrier protein] reductase I: LPB19_11210. Alternatively: Tetradecanoyl-[acp] + NADP+ <=> trans-Tetradec-2-enoyl-[acp] + NADPH + H+ (R04967, EC 1.3.1.10). Catalysed by enoyl-[acyl-carrier protein] reductase I: LPB19_11210.
(25) Tetradecanoyl-[acp] + Malonyl-[acyl-carrier protein] => 3-Oxohexadecanoyl-[acp]. Tetradecanoyl-[acp] + Malonyl-[acyl-carrier protein] <=> 3-Oxohexadecanoyl-[acp] + CO2 + Acyl-carrier protein (R04968, EC 2.3.1.179, 2.3.1.41). Catalysed by 3-oxoacyl-[acyl-carrier-protein] synthase I: fabB; 3-oxoacyl-[acyl-carrier-protein] synthase II: fabF.
(26) 3-Oxohexadecanoyl-[acp] => (3R)-3-Hydroxypalmitoyl-[acyl-carrier protein]. (3R)-3-Hydroxypalmitoyl-[acyl-carrier protein] + NADP+ <=> 3-Oxohexadecanoyl-[acp] + NADPH + H+ (R04543, EC 1.1.1.100). Catalysed by 3-oxoacyl-[acyl-carrier protein] reductase: fabG, LPB19_11650, LPB19_14795, LPB19_14885.
(27) (3R)-3-Hydroxypalmitoyl-[acyl-carrier protein] => trans-Hexadec-2-enoyl-[acp]. (3R)-3-Hydroxypalmitoyl-[acyl-carrier protein] <=> trans-Hexadec-2-enoyl-[acp] + H2O (R04544, EC 4.2.1.59). Catalysed by 3-hydroxyacyl-[acyl-carrier-protein] dehydratase: fabZ.
(28) trans-Hexadec-2-enoyl-[acp] => Hexadecanoyl-[acp]. Hexadecanoyl-[acp] + NAD+ <=> trans-Hexadec-2-enoyl-[acp] + NADH + H+ (R04969, EC 1.3.1.9). Catalysed by enoyl-[acyl-carrier protein] reductase I: LPB19_11210. Alternatively: Hexadecanoyl-[acp] + NADP+ <=> trans-Hexadec-2-enoyl-[acp] + NADPH + H+ (R04970, EC 1.3.1.10). Catalysed by enoyl-[acyl-carrier protein] reductase I: LPB19_11210.

[beta-Oxidation (module M00087, complete in this genome)]
(1) Palmitoyl-CoA => trans-Hexadec-2-enoyl-CoA. Palmitoyl-CoA + FAD <=> trans-Hexadec-2-enoyl-CoA + FADH2 (R01279, EC 1.3.8.7, 1.3.8.8, 1.3.99.-). Catalysed by acyl-CoA dehydrogenase: LPB19_01685, LPB19_08190; long-chain-acyl-CoA dehydrogenase: LPB19_07510, LPB19_08810; acyl-CoA dehydrogenase: LPB19_02425, LPB19_03275.
(2) trans-Hexadec-2-enoyl-CoA <=> (S)-3-Hydroxyhexadecanoyl-CoA. (S)-3-Hydroxyhexadecanoyl-CoA <=> trans-Hexadec-2-enoyl-CoA + H2O (R04738, EC 4.2.1.17). Catalysed by 3-hydroxyacyl-CoA dehydrogenase / enoyl-CoA hydratase / 3-hydroxybutyryl-CoA epimerase: LPB19_14020; 3-hydroxyacyl-CoA dehydrogenase / enoyl-CoA hydratase / 3-hydroxybutyryl-CoA epimerase / enoyl-CoA isomerase: fadB (LPB19_12805).
(3) (S)-3-Hydroxyhexadecanoyl-CoA <=> 3-Oxopalmitoyl-CoA. (S)-3-Hydroxyhexadecanoyl-CoA + NAD+ <=> 3-Oxopalmitoyl-CoA + NADH + H+ (R04737, EC 1.1.1.35). Catalysed by 3-hydroxyacyl-CoA dehydrogenase / enoyl-CoA hydratase / 3-hydroxybutyryl-CoA epimerase: LPB19_14020; 3-hydroxyacyl-CoA dehydrogenase / enoyl-CoA hydratase / 3-hydroxybutyryl-CoA epimerase / enoyl-CoA isomerase: fadB.
(4) 3-Oxopalmitoyl-CoA <=> Tetradecanoyl-CoA + Acetyl-CoA. Tetradecanoyl-CoA + Acetyl-CoA <=> CoA + 3-Oxopalmitoyl-CoA (R03991, EC 2.3.1.16). Catalysed by acetyl-CoA acyltransferase: fadA (LPB19_12800).
(5) Tetradecanoyl-CoA => trans-Tetradec-2-enoyl-CoA. Tetradecanoyl-CoA + FAD <=> trans-Tetradec-2-enoyl-CoA + FADH2 (R03990, EC 1.3.8.7, 1.3.8.8, 1.3.99.-). Catalysed by acyl-CoA dehydrogenase: LPB19_01685, LPB19_08190; long-chain-acyl-CoA dehydrogenase: LPB19_07510, LPB19_08810; acyl-CoA dehydrogenase: LPB19_02425, LPB19_03275.
(6) trans-Tetradec-2-enoyl-CoA <=> (S)-3-Hydroxytetradecanoyl-CoA. (S)-3-Hydroxytetradecanoyl-CoA <=> trans-Tetradec-2-enoyl-CoA + H2O (R04740, EC 4.2.1.17). Catalysed by 3-hydroxyacyl-CoA dehydrogenase / enoyl-CoA hydratase / 3-hydroxybutyryl-CoA epimerase: LPB19_14020; 3-hydroxyacyl-CoA dehydrogenase / enoyl-CoA hydratase / 3-hydroxybutyryl-CoA epimerase / enoyl-CoA isomerase: fadB.
(7) (S)-3-Hydroxytetradecanoyl-CoA <=> 3-Oxotetradecanoyl-CoA. (S)-3-Hydroxytetradecanoyl-CoA + NAD+ <=> 3-Oxotetradecanoyl-CoA + NADH (R04739, EC 1.1.1.35). Catalysed by 3-hydroxyacyl-CoA dehydrogenase / enoyl-CoA hydratase / 3-hydroxybutyryl-CoA epimerase: LPB19_14020; 3-hydroxyacyl-CoA dehydrogenase / enoyl-CoA hydratase / 3-hydroxybutyryl-CoA epimerase / enoyl-CoA isomerase: fadB.
(8) 3-Oxotetradecanoyl-CoA <=> Lauroyl-CoA + Acetyl-CoA. Lauroyl-CoA + Acetyl-CoA <=> CoA + 3-Oxotetradecanoyl-CoA (R03858, EC 2.3.1.16). Catalysed by acetyl-CoA acyltransferase: fadA.
(9) Lauroyl-CoA => 2-trans-Dodecenoyl-CoA. Lauroyl-CoA + FAD <=> 2-trans-Dodecenoyl-CoA + FADH2 (R03857, EC 1.3.8.7, 1.3.8.8, 1.3.99.-). Catalysed by acyl-CoA dehydrogenase: LPB19_01685, LPB19_08190; long-chain-acyl-CoA dehydrogenase: LPB19_07510, LPB19_08810; acyl-CoA dehydrogenase: LPB19_02425, LPB19_03275.
(10) 2-trans-Dodecenoyl-CoA <=> (S)-3-Hydroxydodecanoyl-CoA. (S)-3-Hydroxydodecanoyl-CoA <=> 2-trans-Dodecenoyl-CoA + H2O (R04170, EC 4.2.1.17). Catalysed by 3-hydroxyacyl-CoA dehydrogenase / enoyl-CoA hydratase / 3-hydroxybutyryl-CoA epimerase: LPB19_14020; 3-hydroxyacyl-CoA dehydrogenase / enoyl-CoA hydratase / 3-hydroxybutyryl-CoA epimerase / enoyl-CoA isomerase: fadB.
(11) (S)-3-Hydroxydodecanoyl-CoA <=> 3-Oxododecanoyl-CoA. (S)-3-Hydroxydodecanoyl-CoA + NAD+ <=> 3-Oxododecanoyl-CoA + NADH + H+ (R04741, EC 1.1.1.35). Catalysed by 3-hydroxyacyl-CoA dehydrogenase / enoyl-CoA hydratase / 3-hydroxybutyryl-CoA epimerase: LPB19_14020; 3-hydroxyacyl-CoA dehydrogenase / enoyl-CoA hydratase / 3-hydroxybutyryl-CoA epimerase / enoyl-CoA isomerase: fadB.
(12) 3-Oxododecanoyl-CoA <=> Decanoyl-CoA + Acetyl-CoA. Decanoyl-CoA + Acetyl-CoA <=> CoA + 3-Oxododecanoyl-CoA (R04742, EC 2.3.1.16). Catalysed by acetyl-CoA acyltransferase: fadA.
(13) Decanoyl-CoA => trans-Dec-2-enoyl-CoA. Decanoyl-CoA + FAD <=> trans-Dec-2-enoyl-CoA + FADH2 (R04754, EC 1.3.8.7, 1.3.8.8, 1.3.99.-). Catalysed by acyl-CoA dehydrogenase: LPB19_01685, LPB19_08190; long-chain-acyl-CoA dehydrogenase: LPB19_07510, LPB19_08810; acyl-CoA dehydrogenase: LPB19_02425, LPB19_03275.
(14) trans-Dec-2-enoyl-CoA <=> (S)-Hydroxydecanoyl-CoA. (S)-Hydroxydecanoyl-CoA <=> trans-Dec-2-enoyl-CoA + H2O (R04744, EC 4.2.1.17). Catalysed by 3-hydroxyacyl-CoA dehydrogenase / enoyl-CoA hydratase / 3-hydroxybutyryl-CoA epimerase: LPB19_14020; 3-hydroxyacyl-CoA dehydrogenase / enoyl-CoA hydratase / 3-hydroxybutyryl-CoA epimerase / enoyl-CoA isomerase: fadB.
(15) (S)-Hydroxydecanoyl-CoA <=> 3-Oxodecanoyl-CoA. Reaction R04743. No gene is listed for this step.
(16) 3-Oxodecanoyl-CoA <=> Octanoyl-CoA + Acetyl-CoA. Octanoyl-CoA + Acetyl-CoA <=> CoA + 3-Oxodecanoyl-CoA (R03778, EC 2.3.1.16). Catalysed by acetyl-CoA acyltransferase: fadA.
(17) Octanoyl-CoA => trans-Oct-2-enoyl-CoA. Octanoyl-CoA + FAD <=> trans-Oct-2-enoyl-CoA + FADH2 (R03777, EC 1.3.8.7, 1.3.8.8, 1.3.99.-). Catalysed by acyl-CoA dehydrogenase: LPB19_01685, LPB19_08190; long-chain-acyl-CoA dehydrogenase: LPB19_07510, LPB19_08810; acyl-CoA dehydrogenase: LPB19_02425, LPB19_03275.
(18) trans-Oct-2-enoyl-CoA <=> (S)-3-Hydroxyoctanoyl-CoA. (S)-3-Hydroxyoctanoyl-CoA <=> trans-Oct-2-enoyl-CoA + H2O (R04746, EC 4.2.1.17). Catalysed by 3-hydroxyacyl-CoA dehydrogenase / enoyl-CoA hydratase / 3-hydroxybutyryl-CoA epimerase: LPB19_14020; 3-hydroxyacyl-CoA dehydrogenase / enoyl-CoA hydratase / 3-hydroxybutyryl-CoA epimerase / enoyl-CoA isomerase: fadB.
(19) (S)-3-Hydroxyoctanoyl-CoA <=> 3-Oxooctanoyl-CoA. (S)-3-Hydroxyoctanoyl-CoA + NAD+ <=> 3-Oxooctanoyl-CoA + NADH + H+ (R04745, EC 1.1.1.35). Catalysed by 3-hydroxyacyl-CoA dehydrogenase / enoyl-CoA hydratase / 3-hydroxybutyryl-CoA epimerase: LPB19_14020; 3-hydroxyacyl-CoA dehydrogenase / enoyl-CoA hydratase / 3-hydroxybutyryl-CoA epimerase / enoyl-CoA isomerase: fadB.
(20) 3-Oxooctanoyl-CoA <=> Hexanoyl-CoA + Acetyl-CoA. Hexanoyl-CoA + Acetyl-CoA <=> CoA + 3-Oxooctanoyl-CoA (R04747, EC 2.3.1.16). Catalysed by acetyl-CoA acyltransferase: fadA.
(21) Hexanoyl-CoA => trans-Hex-2-enoyl-CoA. Hexanoyl-CoA + FAD <=> trans-Hex-2-enoyl-CoA + FADH2 (R04751, EC 1.3.8.7, 1.3.8.8, 1.3.99.-). Catalysed by acyl-CoA dehydrogenase: LPB19_01685, LPB19_08190; long-chain-acyl-CoA dehydrogenase: LPB19_07510, LPB19_08810; acyl-CoA dehydrogenase: LPB19_02425, LPB19_03275.
(22) trans-Hex-2-enoyl-CoA <=> (S)-Hydroxyhexanoyl-CoA. (S)-Hydroxyhexanoyl-CoA <=> trans-Hex-2-enoyl-CoA + H2O (R04749, EC 4.2.1.17). Catalysed by 3-hydroxyacyl-CoA dehydrogenase / enoyl-CoA hydratase / 3-hydroxybutyryl-CoA epimerase: LPB19_14020; 3-hydroxyacyl-CoA dehydrogenase / enoyl-CoA hydratase / 3-hydroxybutyryl-CoA epimerase / enoyl-CoA isomerase: fadB.
(23) (S)-Hydroxyhexanoyl-CoA <=> 3-Oxohexanoyl-CoA. (S)-Hydroxyhexanoyl-CoA + NAD+ <=> 3-Oxohexanoyl-CoA + NADH + H+ (R04748, EC 1.1.1.35). Catalysed by 3-hydroxyacyl-CoA dehydrogenase / enoyl-CoA hydratase / 3-hydroxybutyryl-CoA epimerase: LPB19_14020; 3-hydroxyacyl-CoA dehydrogenase / enoyl-CoA hydratase / 3-hydroxybutyryl-CoA epimerase / enoyl-CoA isomerase: fadB.
(24) 3-Oxohexanoyl-CoA <=> Butanoyl-CoA + Acetyl-CoA. Acetyl-CoA + Butanoyl-CoA <=> CoA + 3-Oxohexanoyl-CoA (R01177, EC 2.3.1.16, 2.3.1.9). Catalysed by acetyl-CoA C-acetyltransferase: LPB19_00520, LPB19_08815, LPB19_14015, LPB19_14790, LPB19_15240; acetyl-CoA acyltransferase: fadA.
(25) Butanoyl-CoA <=> Crotonoyl-CoA. Butanoyl-CoA + FAD <=> FADH2 + Crotonoyl-CoA (R01175, EC 1.3.8.7, 1.3.99.-). Catalysed by acyl-CoA dehydrogenase: LPB19_01685, LPB19_08190; acyl-CoA dehydrogenase: LPB19_02425, LPB19_03275.
(26) Crotonoyl-CoA <=> (S)-3-Hydroxybutanoyl-CoA. (S)-3-Hydroxybutanoyl-CoA <=> Crotonoyl-CoA + H2O (R03026, EC 4.2.1.17). Catalysed by 3-hydroxyacyl-CoA dehydrogenase / enoyl-CoA hydratase / 3-hydroxybutyryl-CoA epimerase: LPB19_14020; 3-hydroxyacyl-CoA dehydrogenase / enoyl-CoA hydratase / 3-hydroxybutyryl-CoA epimerase / enoyl-CoA isomerase: fadB.
(27) (S)-3-Hydroxybutanoyl-CoA <=> Acetoacetyl-CoA. (S)-3-Hydroxybutanoyl-CoA + NAD+ <=> Acetoacetyl-CoA + NADH + H+ (R01975, EC 1.1.1.35). Catalysed by 3-hydroxyacyl-CoA dehydrogenase / enoyl-CoA hydratase / 3-hydroxybutyryl-CoA epimerase: LPB19_14020; 3-hydroxyacyl-CoA dehydrogenase / enoyl-CoA hydratase / 3-hydroxybutyryl-CoA epimerase / enoyl-CoA isomerase: fadB.
(28) Acetoacetyl-CoA <=> Acetyl-CoA. 2 Acetyl-CoA <=> CoA + Acetoacetyl-CoA (R00238, EC 2.3.1.16, 2.3.1.9). Catalysed by acetyl-CoA C-acetyltransferase: LPB19_00520, LPB19_08815, LPB19_14015, LPB19_14790, LPB19_15240; acetyl-CoA acyltransferase: fadA.

[Fatty acid biosynthesis, initiation (module M00082, complete in this genome)]
(1) Acetyl-CoA => Malonyl-CoA. ATP + Acetyl-CoA + HCO3- <=> ADP + Orthophosphate + Malonyl-CoA (R00742, EC 6.4.1.2). Catalysed by acetyl-CoA carboxylase, biotin carboxylase subunit: accC (LPB19_01720); acetyl-CoA carboxylase carboxyl transferase subunit alpha: accA (LPB19_13820); acetyl-CoA carboxylase carboxyl transferase subunit beta: LPB19_11150; acetyl-CoA carboxylase biotin carboxyl carrier protein: LPB19_01715.
(2) Malonyl-CoA => Malonyl-[acyl-carrier protein]. Malonyl-CoA + Acyl-carrier protein <=> CoA + Malonyl-[acyl-carrier protein] (R01626, EC 2.3.1.39). Catalysed by [acyl-carrier-protein] S-malonyltransferase: fabD (LPB19_09645).
(3) From the substrate of step 1: Acetyl-CoA => Acetyl-[acyl-carrier protein]. Reaction R01624. No gene is listed for this step.
(4) Acetyl-[acyl-carrier protein] + Malonyl-[acyl-carrier protein] => Acetoacetyl-[acp]. Reaction R04355 (fabB, fabF), as in step 1 of module M00083.
Alternative to steps 3-4: Acetyl-CoA + Malonyl-[acyl-carrier protein] => Acetoacetyl-[acp]. Acetyl-CoA + Malonyl-[acyl-carrier protein] <=> Acetoacetyl-[acp] + CoA + CO2 (R10707, EC 2.3.1.180). Catalysed by 3-oxoacyl-[acyl-carrier-protein] synthase III: LPB19_12140.

[Further reactions]
Hexadecanoic acid => Palmitoyl-CoA. ATP + Hexadecanoic acid + CoA <=> AMP + Palmitoyl-CoA + Diphosphate (R01280, EC 6.2.1.3). Catalysed by long-chain-fatty-acid---CoA ligase: LPB19_01520, LPB19_10955, LPB19_13125, LPB19_16305.
Hexadecanoyl-[acp] => 3-Oxostearoyl-[acp]. Hexadecanoyl-[acp] + Malonyl-[acyl-carrier protein] <=> 3-Oxostearoyl-[acp] + Acyl-carrier protein + CO2 (R07762, EC 2.3.1.179, 2.3.1.41). Catalysed by 3-oxoacyl-[acyl-carrier-protein] synthase I: fabB; 3-oxoacyl-[acyl-carrier-protein] synthase II: fabF.
3-Oxostearoyl-[acp] => (3R)-3-Hydroxyoctadecanoyl-[acyl-carrier protein]. 3-Oxostearoyl-[acp] + NADPH + H+ <=> (3R)-3-Hydroxyoctadecanoyl-[acyl-carrier protein] + NADP+ (R07763, EC 1.1.1.100). Catalysed by 3-oxoacyl-[acyl-carrier protein] reductase: fabG, LPB19_11650, LPB19_14795, LPB19_14885.
(3R)-3-Hydroxyoctadecanoyl-[acyl-carrier protein] => (2E)-Octadecenoyl-[acp]. (3R)-3-Hydroxyoctadecanoyl-[acyl-carrier protein] <=> (2E)-Octadecenoyl-[acp] + H2O (R07764, EC 2.3.1.-, 4.2.1.-). Catalysed by 3-hydroxyacyl-[acyl-carrier-protein] dehydratase: fabZ.
(2E)-Octadecenoyl-[acp] => Octadecanoyl-[acyl-carrier protein]. (2E)-Octadecenoyl-[acp] + NADH + H+ <=> Octadecanoyl-[acyl-carrier protein] + NAD+ (R07765, EC 1.3.1.9). Catalysed by enoyl-[acyl-carrier protein] reductase I: LPB19_11210.
Links Stearoyl-CoA and Oleoyl-CoA. Stearoyl-CoA + 2 Ferrocytochrome b5 + Oxygen + 2 H+ <=> Oleoyl-CoA + 2 Ferricytochrome b5 + 2 H2O (R02222, EC 1.14.19.1). Catalysed by stearoyl-CoA desaturase (Delta-9 desaturase): LPB19_02915, LPB19_11505.
Links Stearoyl-CoA and Oleoyl-CoA. Stearoyl-CoA + NADPH + H+ + Oxygen <=> Oleoyl-CoA + NADP+ + 2 H2O (R12048, EC 1.14.19.-). Catalysed by NADPH-dependent stearoyl-CoA 9-desaturase: LPB19_00320; stearoyl-CoA 9-desaturase NADPH oxidoreductase: LPB19_00315.

[Modules complete in this genome]
beta-Oxidation, acyl-CoA synthesis (M00086)
Fatty acid biosynthesis, initiation (M00082)
Fatty acid biosynthesis, elongation (M00083)
beta-Oxidation (M00087)
